Sphingolipid metabolism in Desulfovibrio fairfieldensis (metagenomic species pangenome msp_0295)
Subsystem of Gut microbiome atlas model msp_0295, a genome-scale metabolic model of Desulfovibrio fairfieldensis (metagenomic species pangenome msp_0295). It holds 6 reactions.
The model file names no subsystems; reactions are grouped by the subsystem or pathway that their identifiers have in BiGG, VMH, KEGG or MetaCyc, so a group may be only a fragment of its pathway.

- H2O + LacCer → beta D-Galactose + Glucocerebroside in the cytosol. beta-D-Galactosyl-1,4-beta-D-glucosylceramide galactohydrolase (EC 3.2.1.23), no gene assigned.
- UDP-glucose + Ceramide ⇌ UDP + Glucocerebroside in the cytosol. UDPglucose:N-acylsphingosine D-glucosyltransferase (EC 2.4.1.80), no gene assigned.
- H2O + Glucocerebroside → D-Glucose + Ceramide in the cytosol. D-Glucosyl-N-acylsphingosine glucohydrolase (EC 3.2.1.45), no gene assigned.
- H2O + GM4 → Neu5Ac + Cerebroside in the cytosol. Acylneuraminyl hydrolase (EC 3.2.1.18), no gene assigned.
- H2O + LacCer → Galactose + Glucocerebroside in the cytosol. beta-D-Galactosyl-1,4-beta-D-glucosylceramide galactohydrolase (EC 3.2.1.23), no gene assigned.
- H2O + Digalactosylceramide → Galactose + Cerebroside in the cytosol. Digalactosylceramide galactohydrolase (EC 3.2.1.22), no gene assigned.